A KEGG organism pathway
Organism: Bacillus velezensis AS43.3 (Prokaryotes > Bacteria > Bacilli > Bacillus) (part 1 of 3)
Derived from the reference map by orthology, which does not show that the pathway is active here.

[Reaction sequence 1]
1) Pyruvate <=> (S)-2-Acetolactate. (S)-2-Acetolactate + CO2 <=> 2 Pyruvate (R00226, EC 2.2.1.6). Catalysed by acetolactate synthase I/II/III large subunit: B938_13110, B938_17045; acetolactate synthase I/III small subunit: ilvH (B938_13105).
2) (S)-2-Acetolactate <=> 3-Hydroxy-3-methyl-2-oxobutanoic acid (R05071, EC 1.1.1.86). Catalysed by ketol-acid reductoisomerase: B938_13100.
3) 3-Hydroxy-3-methyl-2-oxobutanoic acid <=> (R)-2,3-Dihydroxy-3-methylbutanoate. (R)-2,3-Dihydroxy-3-methylbutanoate + NADP+ <=> 3-Hydroxy-3-methyl-2-oxobutanoic acid + NADPH + H+ (R04440, EC 1.1.1.86). Catalysed by ketol-acid reductoisomerase: B938_13100.
  Alternative to steps 2-3: (S)-2-Acetolactate => (R)-2,3-Dihydroxy-3-methylbutanoate. (R)-2,3-Dihydroxy-3-methylbutanoate + NADP+ <=> (S)-2-Acetolactate + NADPH + H+ (R04439, EC 1.1.1.86). Catalysed by ketol-acid reductoisomerase: B938_13100.
4) (R)-2,3-Dihydroxy-3-methylbutanoate <=> 3-Methyl-2-oxobutanoic acid. (R)-2,3-Dihydroxy-3-methylbutanoate <=> 3-Methyl-2-oxobutanoic acid + H2O (R04441, EC 4.2.1.9). Catalysed by dihydroxy-acid dehydratase: B938_10340.
5) 3-Methyl-2-oxobutanoic acid <=> L-Valine. L-Valine + 2-Oxoglutarate <=> 3-Methyl-2-oxobutanoic acid + L-Glutamate (R01214, EC 2.6.1.42). Catalysed by branched-chain amino acid aminotransferase: B938_01130, B938_18315.
6) New starting compound: 2-Oxobutanoate <=> (S)-2-Aceto-2-hydroxybutanoate. Pyruvate + 2-Oxobutanoate <=> (S)-2-Aceto-2-hydroxybutanoate + CO2 (R08648, EC 2.2.1.6). Catalysed by acetolactate synthase I/II/III large subunit: B938_13110, B938_17045; acetolactate synthase I/III small subunit: ilvH.
7) (S)-2-Aceto-2-hydroxybutanoate <=> (R)-3-Hydroxy-3-methyl-2-oxopentanoate (R05069, EC 1.1.1.86). Catalysed by ketol-acid reductoisomerase: B938_13100.
8) (R)-3-Hydroxy-3-methyl-2-oxopentanoate <=> (R)-2,3-Dihydroxy-3-methylpentanoate. (R)-2,3-Dihydroxy-3-methylpentanoate + NADP+ <=> (R)-3-Hydroxy-3-methyl-2-oxopentanoate + NADPH + H+ (R05068, EC 1.1.1.86). Catalysed by ketol-acid reductoisomerase: B938_13100.
9) (R)-2,3-Dihydroxy-3-methylpentanoate <=> (S)-3-Methyl-2-oxopentanoic acid. (R)-2,3-Dihydroxy-3-methylpentanoate <=> (S)-3-Methyl-2-oxopentanoic acid + H2O (R05070, EC 4.2.1.9). Catalysed by dihydroxy-acid dehydratase: B938_10340.
10) (S)-3-Methyl-2-oxopentanoic acid <=> L-Isoleucine. L-Isoleucine + 2-Oxoglutarate <=> (S)-3-Methyl-2-oxopentanoic acid + L-Glutamate (R02199, EC 2.6.1.42). Catalysed by branched-chain amino acid aminotransferase: B938_01130, B938_18315.

[Reaction sequence 2]
1) 5-Phospho-alpha-D-ribose 1-diphosphate <=> 1-(5-Phospho-D-ribosyl)-ATP. 1-(5-Phospho-D-ribosyl)-ATP + Diphosphate <=> ATP + 5-Phospho-alpha-D-ribose 1-diphosphate (R01071, EC 2.4.2.17). Catalysed by ATP phosphoribosyltransferase: hisG (B938_16505); ATP phosphoribosyltransferase regulatory subunit: hisZ (B938_16510).
2) 1-(5-Phospho-D-ribosyl)-ATP <=> Phosphoribosyl-AMP. 1-(5-Phospho-D-ribosyl)-ATP + H2O <=> Phosphoribosyl-AMP + Diphosphate (R04035, EC 3.6.1.31). Catalysed by phosphoribosyl-AMP cyclohydrolase / phosphoribosyl-ATP pyrophosphohydrolase: B938_16475.
3) Phosphoribosyl-AMP <=> 5-(5-Phospho-D-ribosylaminoformimino)-1-(5-phosphoribosyl)-imidazole-4-carboxamide. Phosphoribosyl-AMP + H2O <=> 5-(5-Phospho-D-ribosylaminoformimino)-1-(5-phosphoribosyl)-imidazole-4-carboxamide (R04037, EC 3.5.4.19). Catalysed by phosphoribosyl-AMP cyclohydrolase / phosphoribosyl-ATP pyrophosphohydrolase: B938_16475.
4) 5-(5-Phospho-D-ribosylaminoformimino)-1-(5-phosphoribosyl)-imidazole-4-carboxamide <=> N-(5'-Phospho-D-1'-ribulosylformimino)-5-amino-1-(5''-phospho-D-ribosyl)-4-imidazolecarboxamide (R04640, EC 5.3.1.16). Catalysed by phosphoribosylformimino-5-aminoimidazole carboxamide ribotide isomerase: B938_16485.
5) N-(5'-Phospho-D-1'-ribulosylformimino)-5-amino-1-(5''-phospho-D-ribosyl)-4-imidazolecarboxamide <=> D-erythro-1-(Imidazol-4-yl)glycerol 3-phosphate. N-(5'-Phospho-D-1'-ribulosylformimino)-5-amino-1-(5''-phospho-D-ribosyl)-4-imidazolecarboxamide + L-Glutamine <=> D-erythro-1-(Imidazol-4-yl)glycerol 3-phosphate + 1-(5'-Phosphoribosyl)-5-amino-4-imidazolecarboxamide + L-Glutamate (R04558, EC 4.3.2.10). Catalysed by imidazole glycerol-phosphate synthase subunit HisF: B938_16480; imidazole glycerol-phosphate synthase subunit HisH: hisH (B938_16490).
6) D-erythro-1-(Imidazol-4-yl)glycerol 3-phosphate <=> 3-(Imidazol-4-yl)-2-oxopropyl phosphate. D-erythro-1-(Imidazol-4-yl)glycerol 3-phosphate <=> 3-(Imidazol-4-yl)-2-oxopropyl phosphate + H2O (R03457, EC 4.2.1.19). Catalysed by imidazoleglycerol-phosphate dehydratase: hisB (B938_16495).
7) 3-(Imidazol-4-yl)-2-oxopropyl phosphate <=> L-Histidinol phosphate. L-Histidinol phosphate + 2-Oxoglutarate <=> 3-(Imidazol-4-yl)-2-oxopropyl phosphate + L-Glutamate (R03243, EC 2.6.1.9). Catalysed by histidinol-phosphate aminotransferase: B938_10735.
8) L-Histidinol phosphate <=> L-Histidinol. L-Histidinol phosphate + H2O <=> L-Histidinol + Orthophosphate (R03013, EC 3.1.3.15). Catalysed by histidinol-phosphatase (PHP family): B938_13740.
9) L-Histidinol <=> L-Histidinal. L-Histidinol + NAD+ <=> L-Histidinal + NADH + H+ (R03012, EC 1.1.1.23). Catalysed by histidinol dehydrogenase: hisD (B938_16500).
10) L-Histidinal <=> L-Histidine. L-Histidinal + H2O + NAD+ <=> L-Histidine + NADH + H+ (R01163, EC 1.1.1.23). Catalysed by histidinol dehydrogenase: hisD.

[Reaction sequence 3]
1) GTP <=> 2,5-Diamino-6-(5-phospho-D-ribosylamino)pyrimidin-4(3H)-one. GTP + 4 H2O <=> Formate + 2,5-Diamino-6-(5-phospho-D-ribosylamino)pyrimidin-4(3H)-one + 2 Orthophosphate (R00425, EC 3.5.4.25). Catalysed by 3,4-dihydroxy 2-butanone 4-phosphate synthase / GTP cyclohydrolase II: B938_11060.
2) 2,5-Diamino-6-(5-phospho-D-ribosylamino)pyrimidin-4(3H)-one <=> 5-Amino-6-(5'-phosphoribosylamino)uracil. 2,5-Diamino-6-(5-phospho-D-ribosylamino)pyrimidin-4(3H)-one + H2O <=> 5-Amino-6-(5'-phosphoribosylamino)uracil + Ammonia (R03459, EC 3.5.4.26). Catalysed by diaminohydroxyphosphoribosylaminopyrimidine deaminase / 5-amino-6-(5-phosphoribosylamino)uracil reductase: B938_11070.
3) 5-Amino-6-(5'-phosphoribosylamino)uracil <=> 5-Amino-6-(5'-phospho-D-ribitylamino)uracil. 5-Amino-6-(5'-phospho-D-ribitylamino)uracil + NADP+ <=> 5-Amino-6-(5'-phosphoribosylamino)uracil + NADPH + H+ (R03458, EC 1.1.1.193). Catalysed by diaminohydroxyphosphoribosylaminopyrimidine deaminase / 5-amino-6-(5-phosphoribosylamino)uracil reductase: B938_11070.
4) 5-Amino-6-(5'-phospho-D-ribitylamino)uracil <=> 5-Amino-6-(1-D-ribitylamino)uracil. 5-Amino-6-(5'-phospho-D-ribitylamino)uracil + H2O <=> 5-Amino-6-(1-D-ribitylamino)uracil + Orthophosphate (R07280, EC 3.1.3.104). Catalysed by 5-amino-6-(5-phospho-D-ribitylamino)uracil phosphatase: B938_01910, B938_05395, B938_16945.
5) New starting compound: D-Ribulose 5-phosphate <=> L-3,4-Dihydroxybutan-2-one 4-phosphate. D-Ribulose 5-phosphate <=> L-3,4-Dihydroxybutan-2-one 4-phosphate + Formate (R07281, EC 4.1.99.12). Catalysed by 3,4-dihydroxy 2-butanone 4-phosphate synthase / GTP cyclohydrolase II: B938_11060.
6) 5-Amino-6-(1-D-ribitylamino)uracil + L-3,4-Dihydroxybutan-2-one 4-phosphate <=> 6,7-Dimethyl-8-(D-ribityl)lumazine. 5-Amino-6-(1-D-ribitylamino)uracil + L-3,4-Dihydroxybutan-2-one 4-phosphate <=> 6,7-Dimethyl-8-(D-ribityl)lumazine + 2 H2O + Orthophosphate (R04457, EC 2.5.1.78). Catalysed by 6,7-dimethyl-8-ribityllumazine synthase: ribH (B938_11055).
7) 6,7-Dimethyl-8-(D-ribityl)lumazine <=> Riboflavin. 2 6,7-Dimethyl-8-(D-ribityl)lumazine <=> Riboflavin + 5-Amino-6-(1-D-ribitylamino)uracil (R00066, EC 2.5.1.9). Catalysed by riboflavin synthase: B938_11065.
8) Riboflavin <=> FMN. ATP + Riboflavin <=> ADP + FMN (R00549, EC 2.7.1.26). Catalysed by riboflavin kinase / FMN adenylyltransferase: B938_08565.
9) FMN <=> FAD. ATP + FMN <=> Diphosphate + FAD (R00161, EC 2.7.7.2). Catalysed by riboflavin kinase / FMN adenylyltransferase: B938_08565.

[Reaction sequence 4]
1) Chorismate <=> Isochorismate (R01717, EC 5.4.4.2). Catalysed by isochorismate synthase: dhbC (B938_14860); menaquinone-specific isochorismate synthase: B938_14345.
2) Isochorismate <=> 2-Succinyl-5-enolpyruvyl-6-hydroxy-3-cyclohexene-1-carboxylate. Isochorismate + 2-Oxoglutarate <=> 2-Succinyl-5-enolpyruvyl-6-hydroxy-3-cyclohexene-1-carboxylate + CO2 (R08165, EC 2.2.1.9). Catalysed by 2-succinyl-5-enolpyruvyl-6-hydroxy-3-cyclohexene-1-carboxylate synthase: B938_14340.
3) 2-Succinyl-5-enolpyruvyl-6-hydroxy-3-cyclohexene-1-carboxylate <=> (1R,6R)-6-Hydroxy-2-succinylcyclohexa-2,4-diene-1-carboxylate. 2-Succinyl-5-enolpyruvyl-6-hydroxy-3-cyclohexene-1-carboxylate <=> (1R,6R)-6-Hydroxy-2-succinylcyclohexa-2,4-diene-1-carboxylate + Pyruvate (R08166, EC 4.2.99.20). Catalysed by 2-succinyl-6-hydroxy-2,4-cyclohexadiene-1-carboxylate synthase: B938_14335.
4) (1R,6R)-6-Hydroxy-2-succinylcyclohexa-2,4-diene-1-carboxylate <=> 2-Succinylbenzoate. 2-Succinylbenzoate + H2O <=> (1R,6R)-6-Hydroxy-2-succinylcyclohexa-2,4-diene-1-carboxylate (R04031, EC 4.2.1.113). Catalysed by o-succinylbenzoate synthase: B938_14320.
5) 2-Succinylbenzoate <=> 2-Succinylbenzoyl-CoA. ATP + 2-Succinylbenzoate + CoA <=> AMP + Diphosphate + 2-Succinylbenzoyl-CoA (R04030, EC 6.2.1.26). Catalysed by o-succinylbenzoate---CoA ligase: B938_14325.
6) 2-Succinylbenzoyl-CoA <=> 1,4-Dihydroxy-2-naphthoyl-CoA. 2-Succinylbenzoyl-CoA <=> 1,4-Dihydroxy-2-naphthoyl-CoA + H2O (R07263, EC 4.1.3.36). Catalysed by naphthoate synthase: B938_14330.
7) 1,4-Dihydroxy-2-naphthoyl-CoA <=> 1,4-Dihydroxy-2-naphthoate. 1,4-Dihydroxy-2-naphthoyl-CoA + H2O <=> 1,4-Dihydroxy-2-naphthoate + CoA (R07262, EC 3.1.2.28). Catalysed by 1,4-dihydroxy-2-naphthoyl-CoA hydrolase: B938_14705.
8) 1,4-Dihydroxy-2-naphthoate + all-trans-Polyprenyl diphosphate <=> Demethylmenaquinol. all-trans-Polyprenyl diphosphate + 1,4-Dihydroxy-2-naphthoate <=> Demethylmenaquinol + Diphosphate + CO2 (R10757, EC 2.5.1.74). Catalysed by 1,4-dihydroxy-2-naphthoate polyprenyltransferase: B938_18280.
9) Demethylmenaquinol <=> Menaquinol. Demethylmenaquinol + S-Adenosyl-L-methionine <=> Menaquinol + S-Adenosyl-L-homocysteine (R09736, EC 2.1.1.163). Catalysed by demethylmenaquinone methyltransferase / 2-methoxy-6-polyprenyl-1,4-benzoquinol methylase: ubiE (B938_10800).

[Reaction sequence 5]
1) D-Glyceraldehyde 3-phosphate + Pyruvate <=> 1-Deoxy-D-xylulose 5-phosphate. Pyruvate + D-Glyceraldehyde 3-phosphate <=> 1-Deoxy-D-xylulose 5-phosphate + CO2 (R05636, EC 2.2.1.7). Catalysed by 1-deoxy-D-xylulose-5-phosphate synthase: B938_11690.
2) 1-Deoxy-D-xylulose 5-phosphate <=> 2-C-Methyl-D-erythritol 4-phosphate. 2-C-Methyl-D-erythritol 4-phosphate + NADP+ <=> 1-Deoxy-D-xylulose 5-phosphate + NADPH + H+ (R05688, EC 1.1.1.267). Catalysed by 1-deoxy-D-xylulose-5-phosphate reductoisomerase: B938_08505.
3) 2-C-Methyl-D-erythritol 4-phosphate <=> 4-(Cytidine 5'-diphospho)-2-C-methyl-D-erythritol. 2-C-Methyl-D-erythritol 4-phosphate + CTP <=> 4-(Cytidine 5'-diphospho)-2-C-methyl-D-erythritol + Diphosphate (R05633, EC 2.7.7.60). Catalysed by 2-C-methyl-D-erythritol 4-phosphate cytidylyltransferase: ispD (B938_00465).
4) 4-(Cytidine 5'-diphospho)-2-C-methyl-D-erythritol <=> 2-Phospho-4-(cytidine 5'-diphospho)-2-C-methyl-D-erythritol. 4-(Cytidine 5'-diphospho)-2-C-methyl-D-erythritol + ATP <=> 2-Phospho-4-(cytidine 5'-diphospho)-2-C-methyl-D-erythritol + ADP (R05634, EC 2.7.1.148). Catalysed by 4-diphosphocytidyl-2-C-methyl-D-erythritol kinase: ipk (B938_00240).
5) 2-Phospho-4-(cytidine 5'-diphospho)-2-C-methyl-D-erythritol <=> 2-C-Methyl-D-erythritol 2,4-cyclodiphosphate. 2-Phospho-4-(cytidine 5'-diphospho)-2-C-methyl-D-erythritol <=> 2-C-Methyl-D-erythritol 2,4-cyclodiphosphate + CMP (R05637, EC 4.6.1.12). Catalysed by 2-C-methyl-D-erythritol 2,4-cyclodiphosphate synthase: ispF (B938_00470).
6) 2-C-Methyl-D-erythritol 2,4-cyclodiphosphate <=> 1-Hydroxy-2-methyl-2-butenyl 4-diphosphate. 2-C-Methyl-D-erythritol 2,4-cyclodiphosphate + 2 Reduced ferredoxin <=> 1-Hydroxy-2-methyl-2-butenyl 4-diphosphate + H2O + 2 Oxidized ferredoxin (R08689, EC 1.17.7.1). Catalysed by (E)-4-hydroxy-3-methylbut-2-enyl-diphosphate synthase: ispG (B938_12075). Alternatively: 1-Hydroxy-2-methyl-2-butenyl 4-diphosphate + H2O + Oxidized flavodoxin <=> 2-C-Methyl-D-erythritol 2,4-cyclodiphosphate + Reduced flavodoxin (R10859, EC 1.17.7.3). Catalysed by (E)-4-hydroxy-3-methylbut-2-enyl-diphosphate synthase: ispG.
7) 1-Hydroxy-2-methyl-2-butenyl 4-diphosphate <=> Isopentenyl diphosphate. 1-Hydroxy-2-methyl-2-butenyl 4-diphosphate + 2 Reduced ferredoxin + 2 H+ <=> Isopentenyl diphosphate + 2 Oxidized ferredoxin + H2O (R05884, EC 1.17.7.4). Catalysed by 4-hydroxy-3-methylbut-2-en-1-yl diphosphate reductase: ispH (B938_12120).
8) Isopentenyl diphosphate <=> Dimethylallyl diphosphate (R01123, EC 5.3.3.2). Catalysed by isopentenyl-diphosphate Delta-isomerase: B938_10865.

[Reaction sequence 6]
1) L-Glutamyl-tRNA(Glu) <=> (S)-4-Amino-5-oxopentanoate. L-Glutamyl-tRNA(Glu) + NADPH + H+ <=> (S)-4-Amino-5-oxopentanoate + tRNA(Glu) + NADP+ (R04109, EC 1.2.1.70). Catalysed by glutamyl-tRNA reductase: hemA (B938_13040).
2) (S)-4-Amino-5-oxopentanoate <=> 5-Aminolevulinate. 5-Aminolevulinate <=> (S)-4-Amino-5-oxopentanoate (R02272, EC 5.4.3.8). Catalysed by glutamate-1-semialdehyde 2,1-aminomutase: B938_04245, B938_13015.
3) 5-Aminolevulinate <=> Porphobilinogen. 2 5-Aminolevulinate <=> Porphobilinogen + 2 H2O (R00036, EC 4.2.1.24). Catalysed by porphobilinogen synthase: B938_13020.
4) Porphobilinogen <=> Hydroxymethylbilane. 4 Porphobilinogen + H2O <=> Hydroxymethylbilane + 4 Ammonia (R00084, EC 2.5.1.61). Catalysed by hydroxymethylbilane synthase: hemC (B938_13030).
5) Hydroxymethylbilane <=> Uroporphyrinogen III. Hydroxymethylbilane <=> Uroporphyrinogen III + H2O (R03165, EC 4.2.1.75). Catalysed by uroporphyrinogen-III synthase: hemD (B938_06285), B938_13025; uroporphyrinogen III methyltransferase / synthase: B938_01500.
6) Uroporphyrinogen III <=> Precorrin 2. 2 S-Adenosyl-L-methionine + Uroporphyrinogen III <=> 2 S-Adenosyl-L-homocysteine + Precorrin 2 (R03194, EC 2.1.1.107). Catalysed by uroporphyrin-III C-methyltransferase: B938_08020; uroporphyrinogen III methyltransferase / synthase: B938_01500.
7) Precorrin 2 <=> Sirohydrochlorin. Precorrin 2 + NAD+ <=> Sirohydrochlorin + NADH + H+ (R03947, EC 1.3.1.76). Catalysed by precorrin-2 dehydrogenase: B938_08030.
8) Sirohydrochlorin <=> Siroheme. Siroheme + 2 H+ <=> Fe2+ + Sirohydrochlorin (R02864, EC 4.99.1.4). Catalysed by sirohydrochlorin ferrochelatase: B938_08025.

[Reaction sequence 7]
1) Phosphoenolpyruvate + D-Erythrose 4-phosphate <=> 2-Dehydro-3-deoxy-D-arabino-heptonate 7-phosphate. Phosphoenolpyruvate + D-Erythrose 4-phosphate + H2O <=> 2-Dehydro-3-deoxy-D-arabino-heptonate 7-phosphate + Orthophosphate (R01826, EC 2.5.1.54). Catalysed by 3-deoxy-7-phosphoheptulonate synthase / chorismate mutase: B938_13900.
2) 2-Dehydro-3-deoxy-D-arabino-heptonate 7-phosphate <=> 3-Dehydroquinate. 2-Dehydro-3-deoxy-D-arabino-heptonate 7-phosphate <=> 3-Dehydroquinate + Orthophosphate (R03083, EC 4.2.3.4). Catalysed by 3-dehydroquinate synthase: aroB (B938_10775).
3) 3-Dehydroquinate <=> 3-Dehydroshikimate. 3-Dehydroquinate <=> 3-Dehydroshikimate + H2O (R03084, EC 4.2.1.10). Catalysed by 3-dehydroquinate dehydratase I: aroD (B938_03875).
4) 3-Dehydroshikimate <=> Shikimate. Shikimate + NADP+ <=> 3-Dehydroshikimate + NADPH + H+ (R02413, EC 1.1.1.25). Catalysed by shikimate dehydrogenase: aroE (B938_12375).
5) Shikimate <=> Shikimate 3-phosphate. ATP + Shikimate <=> ADP + Shikimate 3-phosphate (R02412, EC 2.7.1.71). Catalysed by shikimate kinase: aroK (B938_01460).
6) Shikimate 3-phosphate <=> 5-O-(1-Carboxyvinyl)-3-phosphoshikimate. Phosphoenolpyruvate + Shikimate 3-phosphate <=> Orthophosphate + 5-O-(1-Carboxyvinyl)-3-phosphoshikimate (R03460, EC 2.5.1.19). Catalysed by 3-phosphoshikimate 1-carboxyvinyltransferase: B938_10725.
7) 5-O-(1-Carboxyvinyl)-3-phosphoshikimate <=> Chorismate. 5-O-(1-Carboxyvinyl)-3-phosphoshikimate <=> Chorismate + Orthophosphate (R01714, EC 4.2.3.5). Catalysed by chorismate synthase: B938_10780.

[Reaction sequence 8]
1) L-Aspartate <=> 4-Phospho-L-aspartate. ATP + L-Aspartate <=> ADP + 4-Phospho-L-aspartate (R00480, EC 2.7.2.4). Catalysed by aspartate kinase: B938_01785, B938_08610, B938_13195.
2) 4-Phospho-L-aspartate <=> L-Aspartate 4-semialdehyde. L-Aspartate 4-semialdehyde + Orthophosphate + NADP+ <=> 4-Phospho-L-aspartate + NADPH + H+ (R02291, EC 1.2.1.11). Catalysed by aspartate-semialdehyde dehydrogenase: B938_08605.
3) L-Aspartate 4-semialdehyde <=> L-Homoserine. L-Homoserine + NAD+ <=> L-Aspartate 4-semialdehyde + NADH + H+ (R01773, EC 1.1.1.3). Catalysed by homoserine dehydrogenase: B938_15040. Alternatively: L-Homoserine + NADP+ <=> L-Aspartate 4-semialdehyde + NADPH + H+ (R01775, EC 1.1.1.3). Catalysed by homoserine dehydrogenase: B938_15040.
4) L-Homoserine <=> O-Phospho-L-homoserine. ATP + L-Homoserine <=> ADP + O-Phospho-L-homoserine (R01771, EC 2.7.1.39). Catalysed by homoserine kinase: B938_15030.
5) O-Phospho-L-homoserine <=> L-Threonine. O-Phospho-L-homoserine + H2O <=> L-Threonine + Orthophosphate (R01466, EC 4.2.3.1). Catalysed by threonine synthase: B938_15035.

[Reaction sequence 9 (genes listed for only part of it)]
1) Prephenate <=> 3-[(4R)-4-Hydroxycyclohexa-1,5-dien-1-yl]-2-oxopropanoate. Prephenate <=> 3-[(4R)-4-Hydroxycyclohexa-1,5-dien-1-yl]-2-oxopropanoate + CO2 (R10934, EC 4.1.1.100). Catalysed by prephenate decarboxylase: bacA (B938_17925).
2) 3-[(4R)-4-Hydroxycyclohexa-1,5-dien-1-yl]-2-oxopropanoate <=> 3-[(1E,4R)-4-Hydroxycyclohex-2-en-1-ylidene]-2-oxopropanoate (R11065, EC 5.3.3.19). Catalysed by 3-[(4R)-4-hydroxycyclohexa-1,5-dien-1-yl]-2-oxopropanoate isomerase: bacB (B938_17920).
3) 3-[(1E,4R)-4-Hydroxycyclohex-2-en-1-ylidene]-2-oxopropanoate => (3E)-3-[(1R,5R,6S)-5-Hydroxy-7-oxabicyclo[4.1.0]heptan-2-ylidene]-2-oxopropanoate. Reaction R11066. No gene is listed for this step.
4) (3E)-3-[(1R,5R,6S)-5-Hydroxy-7-oxabicyclo[4.1.0]heptan-2-ylidene]-2-oxopropanoate <=> 3-[(1R,2S,5R,6S)-5-Hydroxy-7-oxabicyclo[4.1.0]heptan-2-yl]-2-oxopropanoate. (3E)-3-[(1R,5R,6S)-5-Hydroxy-7-oxabicyclo[4.1.0]heptan-2-ylidene]-2-oxopropanoate + NADH + H+ <=> 3-[(1R,2S,5R,6S)-5-Hydroxy-7-oxabicyclo[4.1.0]heptan-2-yl]-2-oxopropanoate + NAD+ (R11067). Catalysed by bacilysin biosynthesis oxidoreductase BacG: ywfH (B938_17895).
5) 3-[(1R,2S,5R,6S)-5-Hydroxy-7-oxabicyclo[4.1.0]heptan-2-yl]-2-oxopropanoate <=> L-Dihydroanticapsin. 3-[(1R,2S,5R,6S)-5-Hydroxy-7-oxabicyclo[4.1.0]heptan-2-yl]-2-oxopropanoate + L-Phenylalanine <=> L-Dihydroanticapsin + Phenylpyruvate (R11068). Catalysed by bacilysin biosynthesis transaminase BacF: bacF (B938_17900).
6) L-Dihydroanticapsin <=> L-Anticapsin. L-Dihydroanticapsin + NAD+ <=> L-Anticapsin + NADH + H+ (R10917, EC 1.1.1.385). Catalysed by dihydroanticapsin dehydrogenase: bacC (B938_17915).
7) L-Anticapsin <=> Bacilysin. L-Anticapsin + L-Alanine + ATP <=> Bacilysin + Orthophosphate + ADP (R11064, EC 6.3.2.49). Catalysed by L-alanine-L-anticapsin ligase: bacD (B938_17910).

[Reaction sequence 10]
1) L-Valine <=> 3-Methyl-2-oxobutanoic acid. Reaction R01214 (B938_01130, B938_18315), as in step 5 of reaction sequence 1.
2) 3-Methyl-2-oxobutanoic acid <=> 2-Dehydropantoate. 5,10-Methylenetetrahydrofolate + 3-Methyl-2-oxobutanoic acid + H2O <=> Tetrahydrofolate + 2-Dehydropantoate (R01226, EC 2.1.2.11). Catalysed by 3-methyl-2-oxobutanoate hydroxymethyltransferase: panB (B938_10635).
3) 2-Dehydropantoate <=> (R)-Pantoate. (R)-Pantoate + NADP+ <=> 2-Dehydropantoate + NADPH + H+ (R02472, EC 1.1.1.169). Catalysed by 2-dehydropantoate 2-reductase: B938_07380, B938_07775, B938_15375.
4) New starting compound: L-Aspartate <=> beta-Alanine. L-Aspartate <=> beta-Alanine + CO2 (R00489, EC 4.1.1.11). Catalysed by aspartate 1-decarboxylase: B938_10625.
5) (R)-Pantoate + beta-Alanine <=> Pantothenate. ATP + (R)-Pantoate + beta-Alanine <=> AMP + Diphosphate + Pantothenate (R02473, EC 6.3.2.1). Catalysed by pantoate--beta-alanine ligase: panC (B938_10630).

[Reaction sequence 11]
1) 3-Methyl-2-oxobutanoic acid + Acetyl-CoA <=> alpha-Isopropylmalate. alpha-Isopropylmalate + CoA <=> Acetyl-CoA + 3-Methyl-2-oxobutanoic acid + H2O (R01213, EC 2.3.3.13). Catalysed by 2-isopropylmalate synthase: B938_13095.
2) alpha-Isopropylmalate <=> (2R,3S)-3-Isopropylmalate. alpha-Isopropylmalate <=> 2-Isopropylmaleate + H2O (R03968, EC 4.2.1.33). Catalysed by 3-isopropylmalate/(R)-2-methylmalate dehydratase large subunit: B938_13085; 3-isopropylmalate/(R)-2-methylmalate dehydratase small subunit: leuD (B938_13080). Then: (2R,3S)-3-Isopropylmalate <=> 2-Isopropylmaleate + H2O (R04001, EC 4.2.1.33). Catalysed by 3-isopropylmalate/(R)-2-methylmalate dehydratase large subunit: B938_13085; 3-isopropylmalate/(R)-2-methylmalate dehydratase small subunit: leuD.
3) (2R,3S)-3-Isopropylmalate => 4-Methyl-2-oxopentanoate. (2R,3S)-3-Isopropylmalate + NAD+ <=> (2S)-2-Isopropyl-3-oxosuccinate + NADH + H+ (R04426, EC 1.1.1.85). Catalysed by 3-isopropylmalate dehydrogenase: B938_13090. Then: 4-Methyl-2-oxopentanoate + CO2 <=> (2S)-2-Isopropyl-3-oxosuccinate (R01652). Non-enzymatic.

[Reaction sequence 12]
1) D-Glucose 1-phosphate <=> dTDP-glucose. dTTP + D-Glucose 1-phosphate <=> Diphosphate + dTDP-glucose (R02328, EC 2.7.7.24). Catalysed by glucose-1-phosphate thymidylyltransferase: B938_17980.
2) dTDP-glucose <=> dTDP-4-oxo-6-deoxy-D-glucose. dTDP-glucose <=> dTDP-4-oxo-6-deoxy-D-glucose + H2O (R06513, EC 4.2.1.46). Catalysed by dTDP-glucose 4,6-dehydratase: B938_17975.
3) dTDP-4-oxo-6-deoxy-D-glucose <=> dTDP-4-dehydro-beta-L-rhamnose (R06514, EC 5.1.3.13). Catalysed by dTDP-4-dehydrorhamnose 3,5-epimerase: B938_17965.
4) dTDP-4-dehydro-beta-L-rhamnose <=> dTDP-L-rhamnose. dTDP-L-rhamnose + NADP+ <=> dTDP-4-dehydro-beta-L-rhamnose + NADPH + H+ (R02777, EC 1.1.1.133). Catalysed by dTDP-4-dehydrorhamnose reductase: B938_17970.

[Reaction sequence 13]
1) Dimethylallyl diphosphate + Isopentenyl diphosphate <=> Geranyl diphosphate. Dimethylallyl diphosphate + Isopentenyl diphosphate <=> Diphosphate + Geranyl diphosphate (R01658, EC 2.5.1.1). Catalysed by geranylgeranyl diphosphate synthase, type II: B938_11695.
2) Geranyl diphosphate + Isopentenyl diphosphate <=> trans,trans-Farnesyl diphosphate. Geranyl diphosphate + Isopentenyl diphosphate <=> Diphosphate + trans,trans-Farnesyl diphosphate (R02003, EC 2.5.1.10). Catalysed by geranylgeranyl diphosphate synthase, type II: B938_11695.
3) trans,trans-Farnesyl diphosphate + Isopentenyl diphosphate <=> Geranylgeranyl diphosphate. trans,trans-Farnesyl diphosphate + Isopentenyl diphosphate <=> Diphosphate + Geranylgeranyl diphosphate (R02061, EC 2.5.1.29). Catalysed by geranylgeranyl diphosphate synthase, type II: B938_11695.

[Reaction sequence 14]
1) L-Serine <=> O-Acetyl-L-serine. L-Serine + Acetyl-CoA <=> O-Acetyl-L-serine + CoA (R00586, EC 2.3.1.30). Catalysed by serine O-acetyltransferase: B938_00480.
2) O-Acetyl-L-serine + Hydrogen sulfide <=> L-Cysteine. O-Acetyl-L-serine + Hydrogen sulfide <=> L-Cysteine + Acetate (R00897, EC 2.5.1.47). Catalysed by cysteine synthase: B938_00380, B938_14000.

[Reaction sequence 15 (genes listed for only part of it)]
1) L-Glutamate <=> L-Glutamyl-tRNA(Glu). Reaction R05578. No gene is listed for this step.
2) L-Glutamyl-tRNA(Glu) <=> (S)-4-Amino-5-oxopentanoate. Reaction R04109 (hemA), as in step 1 of reaction sequence 6.
3) (S)-4-Amino-5-oxopentanoate <=> 5-Aminolevulinate. Reaction R02272 (B938_04245, B938_13015), as in step 2 of reaction sequence 6.
4) 5-Aminolevulinate <=> Porphobilinogen. Reaction R00036 (B938_13020), as in step 3 of reaction sequence 6.
5) Porphobilinogen <=> Hydroxymethylbilane. Reaction R00084 (hemC), as in step 4 of reaction sequence 6.
6) Hydroxymethylbilane <=> Uroporphyrinogen III. Reaction R03165 (hemD, B938_13025, B938_01500), as in step 5 of reaction sequence 6.
7) Uroporphyrinogen III <=> Coproporphyrinogen III. Uroporphyrinogen III <=> Coproporphyrinogen III + 4 CO2 (R03197, EC 4.1.1.37). Catalysed by uroporphyrinogen decarboxylase: hemE (B938_04980).
8) Coproporphyrinogen III <=> Protoporphyrinogen IX. Coproporphyrinogen III + 2 S-Adenosyl-L-methionine <=> Protoporphyrinogen IX + 2 CO2 + 2 L-Methionine + 2 5'-Deoxyadenosine (R06895, EC 1.3.98.3). Catalysed by oxygen-independent coproporphyrinogen III oxidase: B938_04820, B938_12290.
9) Protoporphyrinogen IX <=> Protoporphyrin. Protoporphyrinogen IX + 3 Oxygen <=> Protoporphyrin + 3 Hydrogen peroxide (R03222, EC 1.3.3.4). Catalysed by protoporphyrinogen/coproporphyrinogen III oxidase: B938_04990.
10) Protoporphyrin <=> Heme. Protoporphyrin + Fe2+ <=> Heme + 2 H+ (R00310, EC 4.98.1.1). Catalysed by protoporphyrin/coproporphyrin ferrochelatase: B938_04985.

[Reaction sequence 16]
1) L-Aspartate <=> 4-Phospho-L-aspartate. Reaction R00480 (B938_01785, B938_08610, B938_13195), as in step 1 of reaction sequence 8.
2) 4-Phospho-L-aspartate <=> L-Aspartate 4-semialdehyde. Reaction R02291 (B938_08605), as in step 2 of reaction sequence 8.

This pathway is Biosynthesis of secondary metabolites - Bacillus velezensis AS43.3.
KEGG pathway bamp01110
Class: Pathway map
